One subsystem of Acidovorax_sp__Leaf84_SEED_model (roschlec/phdproject), a genome-scale metabolic model of Acidovorax sp. Leaf84: 14 reactions and 18 genes.
The model file names no subsystems; reactions are grouped by the subsystem or pathway that their identifiers have in BiGG, VMH, KEGG or MetaCyc, so a group may be only a fragment of its pathway.

reaction | equation | compartment | EC | gene rule | PMID
Deamido-NAD+:L-glutamine amido-ligase (AMP-forming) | H2O + ATP + L-Glutamine + Deamido-NAD => NAD + PPi + AMP + L-Glutamate + 2 H+ | cytosol_0 | 6.3.5.1 | fig|1736240.5.peg.2200 or fig|1736240.5.peg.4430 | -
Nicotinamide amidohydrolase | H2O + Nicotinamide => NH3 + Niacin | cytosol_0 | 3.5.1.19, 3.5.1.4 | fig|1736240.5.peg.186 or fig|1736240.5.peg.2202 | -
Nicotinate D ribonucleotide diphosphate phosphoribosyltransferase | PPi + Nicotinate ribonucleotide <=> PRPP + Niacin | cytosol_0 | 2.4.2.11 | fig|1736240.5.peg.2201 or fig|1736240.5.peg.1401 | -
Nicotinate nucleotide pyrophosphate phosphoribosyltransferase carboxylating | H+ + PRPP + Quinolinate => CO2 + PPi + Nicotinate ribonucleotide | cytosol_0 | 2.4.2.19 | fig|1736240.5.peg.3326 | -
Nicotinate D-ribonucleotide phosphohydrolase | H2O + Nicotinate ribonucleotide => Phosphate + Nicotinate D-ribonucleoside | cytosol_0 | 3.1.3.5 | fig|1736240.5.peg.1054 or fig|1736240.5.peg.3102 | -
Nicotinamide-D-ribonucleotide amidohydrolase | H2O + Nicotinamide ribonucleotide <=> NH3 + Nicotinate ribonucleotide | cytosol_0 | 3.5.1.42 | fig|1736240.5.peg.420 | -
NADPH:NAD+ oxidoreductase (B-specific) | NAD + NADPH <=> NADH + NADP | cytosol_0 | 1.6.1.1, 1.6.1.2, 1.6.1.3 | (fig|1736240.5.peg.757 or fig|1736240.5.peg.760) or fig|1736240.5.peg.761 | -
ATP:NAD+ 2'-phosphotransferase | ATP + NAD <=> NADP + ADP + H+ | cytosol_0 | 2.7.1.23 | fig|1736240.5.peg.2367 | -
L aspartate oxygen oxidoreductase | O2 + L-Aspartate => H2O2 + H+ + Iminoaspartate | cytosol_0 | 1.4.3.16 | fig|1736240.5.peg.3339 | -
glycerone phosphate iminosuccinate alkyltransferase cyclizing | Glycerone-phosphate + Iminoaspartate => 2 H2O + Phosphate + Quinolinate | cytosol_0 | 2.5.1.72 | fig|1736240.5.peg.3327 | -
deamido NAD plus ammonia ligase AMP forming | ATP + NH3 + Deamido-NAD => NAD + PPi + AMP + 2 H+ | cytosol_0 | 6.3.1.5, 6.3.5.1 | fig|1736240.5.peg.2200 or fig|1736240.5.peg.4430 | -
Nicotinamide ribonucleotide phosphohydrolase | H2O + Nicotinamide ribonucleotide => Phosphate + N-Ribosylnicotinamide | cytosol_0 | 3.1.3.5 | fig|1736240.5.peg.1054 or fig|1736240.5.peg.3102 | -
ATP:N-ribosylnicotinamide 5'-phosphotransferase | ATP + N-Ribosylnicotinamide <=> ADP + H+ + Nicotinamide ribonucleotide | cytosol_0 | 2.7.1.22 | fig|1736240.5.peg.2517 | -
ATP:nicotinamide-nucleotide adenylyltransferase | ATP + Nicotinamide ribonucleotide <=> NAD + PPi | cytosol_0 | 2.7.7.1, 2.7.7.18 | fig|1736240.5.peg.2199 | -

Subsystem: Nicotinate and nicotinamide metabolism